One subsystem of Path2Models BMID000000141641, a genome-scale metabolic model of Acholeplasma laidlawii (strain PG-8A): 5 reactions and 5 genes.
The model assigns no subsystems; reactions are grouped by the KEGG pathway of their KEGG reaction, so a group may be only a fragment of its pathway. Arrows are two-way because the pipeline did not curate directions.

1. Hydrogen selenide:NADP+ oxidoreductase, EC 1.8.1.2, 1.8.1.9
   2 H(+) + 3 H2O + 3 NADP(+) + hydrogen selenide <=> 5 H(+) + selenous acid + 3 NADPH  (intracellular)
   Genes: ACL_RS00600 or ACL_RS02335 or ACL_RS06645
   KEGG R03596

2. Selenomethionine:tRNAMet ligase (AMP-forming), EC 6.1.1.10
   diphosphate(3-) + AMP + Sem-tRNA(Met) <=> L-selenomethionine + ATP + tRNA(Met)  (intracellular)
   Genes: metG
   KEGG R04773

3. L-selenocysteine selenide-lyase (L-alanine-forming), EC 4.4.1.16
   H(+) + L-alanine zwitterion + an oxidized electron acceptor + hydrogen selenide <=> AH2 + L-selenocysteine zwitterion  (intracellular)
   Genes: ACL_RS06015
   KEGG R03599

4. Se-methyl-L-selenocysteine methaneselenol-lyase (deaminating; pyruvate-forming), EC 4.4.1.16
   H2O + Se-methyl-L-selenocysteine zwitterion <=> NH4(+) + pyruvate + methylselenol  (intracellular)
   Genes: ACL_RS06015
   KEGG R09366

5. methaneselenol:NADP+ oxidoreductase, EC 1.8.1.9
   2 H2O + 2 NADP(+) + methylselenol <=> 2 H(+) + Methylselenic acid + 2 NADPH  (intracellular)
   Genes: ACL_RS00600 or ACL_RS02335 or ACL_RS06645
   KEGG R09372

Genes: ACL_RS00600, ACL_RS02335, ACL_RS06645, metG, ACL_RS06015

Subsystem: Selenocompound metabolism